One subsystem of 761_or_mb1_mdr_rdr_dp_mb2_lib_bz_fix (JorgeAEP/JorgeEspejel_MasterThesis), a genome-scale metabolic model of an organism or community that the file does not name: 3 reactions and 6 genes.
The model file names no subsystems; reactions are grouped by the subsystem or pathway that their identifiers have in BiGG, VMH, KEGG or MetaCyc, so a group may be only a fragment of its pathway.

1. Phenylacetyl-CoA oxygenase/reductase
   Hydrogen + O2 + Phenylacetyl-CoA -> 1,2-Dihydroxy-1,2-dihydrophenylacetyl-CoA  (cytosol)
   Genes: CMKDEE_02570 and CMKDEE_02571 and CMKDEE_02572

2. D Amino acid dehydrogenase  phe D
   FAD + H2O + D-phenylalanine -> FADH2 + Ammonium + Phenylpyruvate  (cytosol)
   Genes: CMKDEE_01353 or CMKDEE_03863

3. Phenylpyruvate:oxygen oxidoreductase (hydroxylating,decarboxylating), EC 1.13.11.27
   O2 + Phenylpyruvate -> 2-Hydroxyphenylacetate + CO2  (cytosol)
   Genes: CMKDEE_04796

Genes: CMKDEE_02570, CMKDEE_02571, CMKDEE_02572, CMKDEE_01353, CMKDEE_03863, CMKDEE_04796

Subsystem: Phenylalanine metabolism